Cofactor and Prosthetic Group Biosynthesis in Escherichia coli W
Subsystem of all_models_refined (auz107/DS_Lab), a genome-scale metabolic model of Escherichia coli W. It holds 162 reactions and 139 genes.

reaction | equation | compartment | EC | gene rule | PMID
acyl carrier protein synthase | CoA + apoprotein [acyl carrier protein] RHO → acyl carrier protein + H+ + Adenosine 3' 5' bisphosphate | cytosol | 2.7.8.7 | ECW_m2791 or ECW_m3736 | -
4 amino 4 deoxychorismate synthase | chorismate + L Glutamine → L Glutamate + 4 amino 4 deoxychorismate | cytosol | 2.6.1.85 | ECW_m3616 and ECW_m1982 | -
4 aminobenzoate synthase | 4 amino 4 deoxychorismate → H+ + 4 Aminobenzoate + Pyruvate | cytosol | 4.1.3.38 | ECW_m1204 | -
dihydropteroate synthase | 4 Aminobenzoate + 6 hydroxymethyl dihydropterin pyrophosphate → Diphosphate + Dihydropteroate | cytosol | 2.5.1.15 | ECW_m3449 | -
dihydrofolate synthase | L Glutamate + ATP + Dihydropteroate → ADP + Phosphate + H+ + 7 8 Dihydrofolate | cytosol | 6.3.2.12, 6.3.2.17 | ECW_m2504 | -
dihydrofolate reductase | H+ + 7 8 Dihydrofolate + Nicotinamide adenine dinucleotide phosphate reduced ⇌ 5 6 7 8 Tetrahydrofolate + NADP+ | cytosol | 1.5.1.3 | ECW_m1771 or ECW_m0048 | -
1 deoxy D xylulose 5 phosphate synthase | H+ + Glyceraldehyde 3 phosphate + Pyruvate → 1 deoxy D xylulose 5 phosphate + CO2 | cytosol | 2.2.1.7 | ECW_m0489 | -
1 deoxy D xylulose reductoisomerase | H+ + 1 deoxy D xylulose 5 phosphate + Nicotinamide adenine dinucleotide phosphate reduced → 2 C methyl D erythritol 4 phosphate + NADP+ | cytosol | 1.1.1.267 | ECW_m0169 | -
2 C methyl D erythritol 4 phosphate cytidylyltransferase | CTP + H+ + 2 C methyl D erythritol 4 phosphate → 4 cytidine 5' diphospho 2 C methyl D erythritol + Diphosphate | cytosol | 2.7.7.60 | ECW_m2953 | -
4 cytidine 5 diphospho 2 C methyl D erythritol kinase | 4 cytidine 5' diphospho 2 C methyl D erythritol + ATP → ADP + H+ + 2 phospho 4 cytidine 5' diphospho 2 C methyl D erythritol | cytosol | 2.7.1.148 | ECW_m1294 | -
2 C methyl D erythritol 2 4 cyclodiphosphate synthase | 2 phospho 4 cytidine 5' diphospho 2 C methyl D erythritol → 2 C methyl D erythritol 2 4 cyclodiphosphate + CMP | cytosol | 4.6.1.12 | ECW_m2952 | -
2C methyl D erythritol 2 4 cyclodiphosphate dehydratase | 2 C methyl D erythritol 2 4 cyclodiphosphate + Nicotinamide adenine dinucleotide reduced → H2O + 1 hydroxy 2 methyl 2 E butenyl 4 diphosphate + NAD+ | cytosol | - | ECW_m2740 | -
1 hydroxy 2 methyl 2 E butenyl 4 diphosphate reductase dmpp | H+ + 1 hydroxy 2 methyl 2 E butenyl 4 diphosphate + Nicotinamide adenine dinucleotide reduced → H2O + Dimethylallyl diphosphate + NAD+ | cytosol | 1.17.1.2 | ECW_m0028 | -
dimethylallyltranstransferase | Isopentenyl diphosphate + Dimethylallyl diphosphate → Geranyl diphosphate + Diphosphate | cytosol | 2.5.1.1 | ECW_m0490 | -
geranyltranstransferase | Isopentenyl diphosphate + Geranyl diphosphate → Farnesyl diphosphate + Diphosphate | cytosol | 2.5.1.10 | ECW_m0490 | -
Heme O synthase | H2O + Farnesyl diphosphate + Protoheme → Heme O + Diphosphate | cytosol | 2.5.1.- | ECW_m0500 | -
Octaprenyl pyrophosphate synthase | 5 Isopentenyl diphosphate + Farnesyl diphosphate → all trans Octaprenyl diphosphate + 5 Diphosphate | cytosol | 2.5.1.90 | ECW_m3459 | -
1 4 dihydroxy 2 naphthoate octaprenyltransferase | H+ + 1 4 Dihydroxy 2 naphthoate + all trans Octaprenyl diphosphate → CO2 + 2 Demethylmenaquinol 8 + Diphosphate | cytosol | 2.5.1.74 | ECW_m4282 | -
S adenosylmethione2 demthylmenaquinole methyltransferase menaquinone 8 | S Adenosyl L methionine + 2 Demethylmenaquinol 8 → H+ + S Adenosyl L homocysteine + Menaquinol 8 | cytosol | 2.1.1.163 | ECW_m4135 | -
Hydroxybenzoate octaprenyltransferase | 4 Hydroxybenzoate + all trans Octaprenyl diphosphate → 3 Octaprenyl 4 hydroxybenzoate + Diphosphate | cytosol | 2.5.1.39 | ECW_m4406 | -
Octaprenyl hydroxybenzoate decarboxylase | H+ + 3 Octaprenyl 4 hydroxybenzoate → 2 Octaprenylphenol + CO2 | cytosol | 4.1.1.98 | ECW_m4143 or ECW_m2500 | -
2 Octaprenylphenol hydroxylase | 2 Octaprenylphenol + 0.5 O2 → 2 Octaprenyl 6 hydroxyphenol | cytosol | - | ECW_m4137 | -
2 octaprenyl 6 hydroxyphenol methylase | S Adenosyl L methionine + 2 Octaprenyl 6 hydroxyphenol → H+ + 2 Octaprenyl 6 methoxyphenol + S Adenosyl L homocysteine | cytosol | 2.1.1.222 | ECW_m2427 | -
2 octaprenyl 6 methoxyphenol hydroxylase | 0.5 O2 + 2 Octaprenyl 6 methoxyphenol → 2 Octaprenyl 6 methoxy 1 4 benzoquinol | cytosol | - | ECW_m3160 | -
2 Octaprenyl 6 methoxy benzoquinol methylase | 2 Octaprenyl 6 methoxy 1 4 benzoquinol + S Adenosyl L methionine → 2 Octaprenyl 3 methyl 6 methoxy 1 4 benzoquinol + H+ + S Adenosyl L homocysteine | cytosol | 2.1.1.201 | ECW_m4135 | -
2 Octaprenyl 3 methyl 6 methoxy 1 4 benzoquinol hydroxylase | 2 Octaprenyl 3 methyl 6 methoxy 1 4 benzoquinol + 0.5 O2 → 2 Octaprenyl 3 methyl 5 hydroxy 6 methoxy 1 4 benzoquinol | cytosol | - | ECW_m0717 | -
3 Dimethylubiquinonol 3 methyltransferase | S Adenosyl L methionine + 2 Octaprenyl 3 methyl 5 hydroxy 6 methoxy 1 4 benzoquinol → H+ + Ubiquinol 8 + S Adenosyl L homocysteine | cytosol | 2.1.1.64 | ECW_m2427 | -
2 Octaprenyl 3 methyl 6 methoxy 1 4 benzoquinol hydroxylase anaerobic | 2 Octaprenyl 3 methyl 6 methoxy 1 4 benzoquinol + 3 H2O + NAD+ + 2 ATP → 2 ADP + 2 Phosphate + 3 H+ + 2 Octaprenyl 3 methyl 5 hydroxy 6 methoxy 1 4 benzoquinol + Nicotinamide adenine dinucleotide reduced | cytosol | - | - | -
2 octaprenyl 6 methoxyphenol hydroxylase anaerobic | 3 H2O + 2 Octaprenyl 6 methoxyphenol + NAD+ + 2 ATP → 2 ADP + 2 Octaprenyl 6 methoxy 1 4 benzoquinol + 2 Phosphate + 3 H+ + Nicotinamide adenine dinucleotide reduced | cytosol | - | - | -
2 Octaprenylphenol hydroxylase anaerobic | 2 Octaprenylphenol + 3 H2O + NAD+ + 2 ATP → 2 ADP + 2 Phosphate + 3 H+ + Nicotinamide adenine dinucleotide reduced + 2 Octaprenyl 6 hydroxyphenol | cytosol | - | - | -
Undecaprenyl diphosphate synthase | 8 Isopentenyl diphosphate + Farnesyl diphosphate → Undecaprenyl diphosphate + 8 Diphosphate | cytosol | 2.5.1, 2.5.1.31, 2.5.1. | ECW_m0170 | -
isopentenyl diphosphate D isomerase | Isopentenyl diphosphate ⇌ Dimethylallyl diphosphate | cytosol | 5.3.3.2 | ECW_m3142 | -
1 hydroxy 2 methyl 2 E butenyl 4 diphosphate reductase ipdp | H+ + 1 hydroxy 2 methyl 2 E butenyl 4 diphosphate + Nicotinamide adenine dinucleotide reduced → H2O + Isopentenyl diphosphate + NAD+ | cytosol | 1.17.1.2 | ECW_m0028 | -
Pyridoxine 5 phosphate synthase | O Phospho 4 hydroxy L threonine + 1 deoxy D xylulose 5 phosphate + NAD+ → Phosphate + H+ + 2 H2O + Pyridoxine 5' phosphate + CO2 + Nicotinamide adenine dinucleotide reduced | cytosol | - | ECW_m0052 and ECW_m2792 | -
pyridoxine 5 phosphate oxidase anaerboic | Pyridoxine 5' phosphate + NAD+ → H+ + Pyridoxal 5' phosphate + Nicotinamide adenine dinucleotide reduced | cytosol | - | - | -
D alanine transaminase | D Alanine + Pyridoxal 5' phosphate → Pyridoxamine 5' phosphate + Pyruvate | cytosol | - | ECW_m2777 or ECW_m0979 | -
hypothetical enyme | H2O + Pyridoxamine 5' phosphate → Phosphate + Pyridoxamine | cytosol | 3.1.3.74 | - | -
pyridoxamine kinase | Pyridoxamine + ATP → ADP + H+ + Pyridoxamine 5' phosphate | cytosol | 2.7.1.35 | ECW_m2647 | -
pyridoxamine 5 phosphate oxidase | H2O + O2 + Pyridoxamine 5' phosphate → Hydrogen peroxide + Ammonium + Pyridoxal 5' phosphate | cytosol | 1.4.3.5 | ECW_m1806 | -
alanine transaminase | L Alanine + Pyridoxal 5' phosphate → Pyridoxamine 5' phosphate + Pyruvate | cytosol | - | ECW_m0979 or ECW_m2777 | -
Pyridoxal 5 phosphate phosphatase | H2O + Pyridoxal 5' phosphate → Phosphate + Pyridoxal | cytosol | 3.1.3.74 | - | -
pyridoxal kinase | Pyridoxal + ATP → ADP + H+ + Pyridoxal 5' phosphate | cytosol | 2.7.1.35 | ECW_m2647 or ECW_m1804 | -
pyridoxine 5 phosphate oxidase | O2 + Pyridoxine 5' phosphate → Hydrogen peroxide + Pyridoxal 5' phosphate | cytosol | 1.4.3.5 | ECW_m1806 | -
Pyridoxine 5 phosphate phosphatase | H2O + Pyridoxine 5' phosphate → Phosphate + Pyridoxine | cytosol | 3.1.3.74 | - | -
pyridoxine kinase | Pyridoxine + ATP → ADP + H+ + Pyridoxine 5' phosphate | cytosol | 2.7.1.35 | ECW_m2647 | -
thiazole phosphate synthesis | L Tyrosine + 1 deoxy D xylulose 5 phosphate + L Cysteine + ATP → L Alanine + H+ + H2O + 4 Methyl 5 2 phosphoethyl thiazole + CO2 + AMP + Diphosphate + 4 Hydroxy benzyl alcohol | cytosol | - | ECW_m2756 and ECW_m4350 and (ECW_m4347 and ECW_m4348) and ECW_m0492 and ECW_m4349 | -
thiamine phosphate diphosphorylase | H+ + 4 Methyl 5 2 phosphoethyl thiazole + 2 Methyl 4 amino 5 hydroxymethylpyrimidine diphosphate → Thiamin monophosphate + Diphosphate | cytosol | 2.5.1.3 | ECW_m4351 | -
thiamine phosphate kinase | Thiamin monophosphate + ATP → ADP + Thiamine diphosphate | cytosol | 2.7.4.16 | ECW_m0486 | -
2 oxoglutarate decarboxylase | H+ + Thiamine diphosphate + 2 Oxoglutarate → Succinate semialdehyde thiamin diphosphate anion + CO2 | cytosol | 4.1.1.71 | ECW_m2456 | -
2 succinyl 6 hydroxy 2 4 cyclohexadiene 1 carboxylate synthase | Succinate semialdehyde thiamin diphosphate anion + Isochorismate → Thiamine diphosphate + Pyruvate + 2 Succinyl 6 hydroxy 2 4 cyclohexadiene 1 carboxylate | cytosol | - | ECW_m2456 | -
O succinylbenzoate CoA synthase | 2 Succinyl 6 hydroxy 2 4 cyclohexadiene 1 carboxylate → H2O + o Succinylbenzoate | cytosol | 4.2.1.113 | ECW_m2453 | -
o succinylbenzoate CoA ligase | CoA + ATP + o Succinylbenzoate → O Succinylbenzoyl CoA + AMP + Diphosphate | cytosol | 6.2.1.26 | ECW_m2452 | -
naphthoate synthase | O Succinylbenzoyl CoA → 1 4 Dihydroxy 2 naphthoate + CoA | cytosol | 4.1.3.36 | ECW_m2454 | -
thiamin pyrophosphatase | H2O + Thiamine diphosphate → Phosphate + H+ + Thiamin monophosphate | cytosol | 3.6.1, 3.6.1.-, 3.6.1.15 | ECW_m1242 | -
8 amino 7 oxononanoate synthase | L Alanine + H+ + Pimeloyl CoA ⇌ 8 Amino 7 oxononanoate + CO2 + CoA | cytosol | 2.3.1.47 | ECW_m0831 | -
adenosylmethionine 8 amino 7 oxononanoate transaminase | S Adenosyl L methionine + 8 Amino 7 oxononanoate ⇌ S Adenosyl 4 methylthio 2 oxobutanoate + 7 8 Diaminononanoate | cytosol | 2.6.1.62 | ECW_m0829 | -
dethiobiotin synthase | CO2 + 7 8 Diaminononanoate + ATP → ADP + Phosphate + 3 H+ + Dethiobiotin | cytosol | 6.3.3.3 | ECW_m0833 | -
Biotin synthase | S Adenosyl L methionine + Dethiobiotin + Sulfur S → H+ + L Methionine + Biotin + 5' Deoxyadenosine | cytosol | 2.8.1.6 | ECW_m0830 | -
5 deoxyadenosine nuclosidase | H2O + 5' Deoxyadenosine → Adenine + 5' deoxyribose | cytosol | - | ECW_m0156 | -
gamma glutamylcysteine synthetase | L Glutamate + L Cysteine + ATP → gamma L Glutamyl L cysteine + ADP + Phosphate + H+ | cytosol | 6.3.2.2 | ECW_m2887 | -
glutathione synthetase | gamma L Glutamyl L cysteine + Glycine + ATP → ADP + Phosphate + Reduced glutathione + H+ | cytosol | 6.3.2.3 | ECW_m3205 | -
formaldehyde glutathione ligase spontaneous | Reduced glutathione + Formaldehyde ⇌ hydroxymethylglutathione | cytosol | 4.4.1.22 | none (spontaneous) | -
formaldehyde dehydrogenase | hydroxymethylglutathione + NAD+ ⇌ H+ + Nicotinamide adenine dinucleotide reduced + S Formylglutathione | cytosol | 1.1.1, 1.1.1.284 | ECW_m0434 | -
S Formylglutathione hydralase | H2O + S Formylglutathione → Reduced glutathione + H+ + Formate | cytosol | 3.1.2.12 | ECW_m0433 or ECW_m2355 | -
glutathione oxidoreductase | H+ + Nicotinamide adenine dinucleotide phosphate reduced + Oxidized glutathione ⇌ 2 Reduced glutathione + NADP+ | cytosol | 1.8.1.7 | ECW_m3759 | -
Glutamyl tRNA synthetase | L Glutamate + tRNA Glu R + ATP → L Glutamyl tRNA Glu + AMP + Diphosphate | cytosol | 6.1.1, 6.1.1.17, 6.1.1.24 | ECW_m2631 | -
glutamyl tRNA reductase | H+ + Nicotinamide adenine dinucleotide phosphate reduced + L Glutamyl tRNA Glu → L Glutamate 1 semialdehyde + tRNA Glu R + NADP+ | cytosol | 1.2.1.70 | ECW_m1296 | -
glutamate 1 semialdehyde aminotransferase | L Glutamate 1 semialdehyde ⇌ 5 Amino 4 oxopentanoate | cytosol | 5.4.3.8 | ECW_m0151 | -
porphobilinogen synthase | 2 5 Amino 4 oxopentanoate → H+ + 2 H2O + Porphobilinogen | cytosol | 4.2.1.24 | ECW_m0443 | -
hydroxymethylbilane synthase | H2O + 4 Porphobilinogen → Hydroxymethylbilane + 4 Ammonium | cytosol | 2.5.1.61, 4.3.1.8 | ECW_m4106 | -
uroporphyrinogen III synthase | Hydroxymethylbilane → H2O + Uroporphyrinogen III | cytosol | 4.2.1.75 | ECW_m4105 | -
uroporphyrinogen methyltransferase | 2 S Adenosyl L methionine + Uroporphyrinogen III → H+ + dihydrosirohydrochlorin + 2 S Adenosyl L homocysteine | cytosol | 2.1.1.107 | ECW_m4104 or ECW_m3624 | -
sirohydrochlorin dehydrogenase NAD | dihydrosirohydrochlorin + NAD+ → sirohydrochlorin + H+ + Nicotinamide adenine dinucleotide reduced | cytosol | 1.3.1.76 | ECW_m3624 | -
sirohydrochlorin ferrochetalase | sirohydrochlorin + Fe2+ → 3 H+ + Siroheme | cytosol | 4.99.1.4 | ECW_m3624 | -
uroporphyrinogen decarboxylase uroporphyrinogen III | 4 H+ + Uroporphyrinogen III → Coproporphyrinogen III + 4 CO2 | cytosol | 4.1.1.37 | ECW_m4356 | -
coproporphyrinogen oxidase O2 required | 2 H+ + O2 + Coproporphyrinogen III → 2 H2O + Protoporphyrinogen IX + 2 CO2 | cytosol | 1.3.3.3 | ECW_m2664 | -
protoporphyrinogen oxidase aerobic | Protoporphyrinogen IX + 1.5 O2 → 3 H2O + Protoporphyrin | cytosol | 1.3.3.4 | ECW_m4150 | -
Ferrochelatase | Protoporphyrin + Fe2+ → 2 H+ + Protoheme | cytosol | 4.99.1.1 | ECW_m0547 | -
protoporphyrinogen oxidase anaerobic | Protoporphyrinogen IX + 3 Fumarate → Protoporphyrin + 3 Succinate | cytosol | 1.3.3.4 | ECW_m4150 | -
Oxygen Independent coproporphyrinogen III oxidase | 2 S Adenosyl L methionine + Coproporphyrinogen III → Protoporphyrinogen IX + 2 L Methionine + 2 5' Deoxyadenosine + 2 CO2 | cytosol | 1.3.98.3, 1.3.99.22 | ECW_m4169 | -
O Phospho 4 hydroxy L threonine2 oxoglutarate aminotransferase | L Glutamate + 2 Oxo 3 hydroxy 4 phosphobutanoate ⇌ O Phospho 4 hydroxy L threonine + 2 Oxoglutarate | cytosol | 2.6.1.52 | ECW_m1017 | -
4 Hydroxy L threonine synthase | H2O + O Phospho 4 hydroxy L threonine → Phosphate + 4 Hydroxy L threonine | cytosol | 4.2.3, 4.2.3.1 | ECW_m0004 | -
4 amino 2 methyl 5 phosphomethylpyrimidine synthetase | H2O + 5 amino 1 5 phospho D ribosyl imidazole + NAD+ → 3 H+ + 4 Amino 2 methyl 5 phosphomethylpyrimidine + 2 Formate + Nicotinamide adenine dinucleotide reduced | cytosol | - | ECW_m4352 | -
phosphomethylpyrimidine kinase | 4 Amino 2 methyl 5 phosphomethylpyrimidine + ATP → ADP + 2 Methyl 4 amino 5 hydroxymethylpyrimidine diphosphate | cytosol | 2.7.4.7 | ECW_m2304 | -
2 Methyl 4 amino 5 hydroxymethylpyrimidine diphosphatase | H2O + 2 Methyl 4 amino 5 hydroxymethylpyrimidine diphosphate → Phosphate + H+ + 4 Amino 2 methyl 5 phosphomethylpyrimidine | cytosol | - | ECW_m0518 or ECW_m1242 | -
aspartate 1 decarboxylase | H+ + L Aspartate → beta Alanine + CO2 | cytosol | 4.1.1.11, 4.1.1.15 | ECW_m0128 | -
pantothenate synthase | beta Alanine + R Pantoate + ATP → H+ + R Pantothenate + AMP + Diphosphate | cytosol | 6.3.2.1 | ECW_m0130 | -
pantothenate kinase | R Pantothenate + ATP → ADP + H+ + D 4' Phosphopantothenate | cytosol | 2.7.1.33 | ECW_m4332 | -
phosphopantothenate cysteine ligase | CTP + D 4' Phosphopantothenate + L Cysteine → H+ + N R 4 Phosphopantothenoyl L cysteine + CMP + Diphosphate | cytosol | 6.3.2.5 | ECW_m3915 | -
phosphopantothenoylcysteine decarboxylase | H+ + N R 4 Phosphopantothenoyl L cysteine → Pantetheine 4' phosphate + CO2 | cytosol | 4.1.1.36 | ECW_m3915 | -
pantetheine phosphate adenylyltransferase | H+ + Pantetheine 4' phosphate + ATP → Dephospho CoA + Diphosphate | cytosol | 2.7.7.3 | ECW_m3910 | -
dephospho CoA kinase | Dephospho CoA + ATP → ADP + H+ + CoA | cytosol | 2.7.1.24 | ECW_m0101 | -
triphosphoribosyl dephospho CoA synthase | Dephospho CoA + ATP → Adenine + 2' 5'' triphosphoribosyl 3' dephospho CoA | cytosol | 2.4.2.52 | ECW_m0668 | -
L aspartate oxidase | Ubiquinone 8 + L Aspartate → Iminoaspartate + H+ + Ubiquinol 8 | cytosol | - | ECW_m2803 | -
quinolinate synthase | Iminoaspartate + Dihydroxyacetone phosphate → Phosphate + 2 H2O + Quinolinate | cytosol | 2.5.1.72 | ECW_m0805 | -
nicotinate nucleotide diphosphorylase carboxylating | 2 H+ + Quinolinate + 5 Phospho alpha D ribose 1 diphosphate → Nicotinate D ribonucleotide + CO2 + Diphosphate | cytosol | 2.4.2.19 | ECW_m0106 | -
Nicotinate nucleotide dimethylbenzimidazole phosphoribosyltransferase | 5 6 Dimethylbenzimidazole + Nicotinate D ribonucleotide → H+ + N1 5 Phospho alpha D ribosyl 5 6 dimethylbenzimidazole + Nicotinate | cytosol | 2.4.2.21 | ECW_m2163 | -
alpha ribazole 5 phosphate phosphatase | H2O + N1 5 Phospho alpha D ribosyl 5 6 dimethylbenzimidazole → Phosphate + N1 alpha D ribosyl 5 6 dimethylbenzimidazole | cytosol | 3.1.3.73 | ECW_m0692 | -
Adenosylcobalamin 5 phosphate synthase | Adenosine GDP cobinamide + N1 alpha D ribosyl 5 6 dimethylbenzimidazole → H+ + Adenosylcobalamin + GMP | cytosol | 2.7.8.26 | ECW_m2164 | -
cob I alamin adenosyltransferase | H+ + Cob I alamin + ATP ⇌ Adenosylcobalamin + Inorganic triphosphate | cytosol | 2.5.1.17 | ECW_m1361 | -
Cobinamide adenyltransferase | H+ + Cobinamide + ATP ⇌ Adenosyl cobinamide + Inorganic triphosphate | cytosol | 2.5.1.17 | ECW_m1361 | -
Adenosyl cobinamide kinase | Adenosyl cobinamide + ATP → ADP + H+ + Adenosyl cobinamide phosphate | cytosol | 2.7.1.156 | ECW_m2165 | -
Adenosyl cobinamide phosphate guanyltransferase | H+ + Adenosyl cobinamide phosphate + GTP → Adenosine GDP cobinamide + Diphosphate | cytosol | 2.7.7.62 | ECW_m2165 | -
nicotinic acid mononucleotide pyrophosphorylase | H2O + Nicotinate + 5 Phospho alpha D ribose 1 diphosphate + ATP → ADP + Phosphate + Nicotinate D ribonucleotide + Diphosphate | cytosol | 6.3.4.21 | ECW_m1041 | -
L aspartate oxidase | Menaquinone 8 + L Aspartate → Iminoaspartate + H+ + Menaquinol 8 | cytosol | - | ECW_m2803 | -
L aspartate oxidase | Fumarate + L Aspartate → Iminoaspartate + H+ + Succinate | cytosol | 1.5.99 | ECW_m2803 | -
L aspartate oxidase | O2 + L Aspartate → Hydrogen peroxide + Iminoaspartate + H+ | cytosol | 1.4.3.16 | ECW_m2803 | -
Biotin sulfoxide reductase | d biotin d sulfoxide + H+ + Nicotinamide adenine dinucleotide reduced → H2O + Biotin + NAD+ | cytosol | - | ECW_m3823 | -
Biotin sulfoxide reductase | d biotin d sulfoxide + H+ + Nicotinamide adenine dinucleotide phosphate reduced → H2O + Biotin + NADP+ | cytosol | 1.-.-.- | ECW_m3823 | -
Chorismate pyruvate lyase | chorismate → 4 Hydroxybenzoate + Pyruvate | cytosol | 4.1.3.40 | ECW_m4405 | -
3 4 Dihydroxy 2 butanone 4 phosphate synthase | D Ribulose 5 phosphate → H+ + 3 4 dihydroxy 2 butanone 4 phosphate + Formate | cytosol | 4.1.99.12 | ECW_m3307 | -
riboflavin synthase | 4 1 D Ribitylamino 5 aminouracil + 3 4 dihydroxy 2 butanone 4 phosphate → Phosphate + 2 H2O + 6 7 Dimethyl 8 1 D ribityl lumazine | cytosol | 2.5.1.78, 2.5.1.9 | ECW_m1829 | -
riboflavin synthase | 2 6 7 Dimethyl 8 1 D ribityl lumazine → 4 1 D Ribitylamino 5 aminouracil + Riboflavin | cytosol | 2.5.1.9 | ECW_m0484 | -
flavin reductase | H+ + Nicotinamide adenine dinucleotide phosphate reduced + Riboflavin → NADP+ + Reduced riboflavin | cytosol | 1.5.1.30, 1.5.1.41 | (ECW_m2971 and ECW_m2972) or ECW_m4144 | -
flavin reductase NAD | H+ + Riboflavin + Nicotinamide adenine dinucleotide reduced → NAD+ + Reduced riboflavin | cytosol | 1.5.1.36, 1.5.1.41 | ECW_m4144 | -
riboflavin kinase | Riboflavin + ATP → ADP + FMN + H+ | cytosol | 2.7.1.26 | ECW_m0024 | -
FMN adenylyltransferase | FMN + H+ + ATP → FAD + Diphosphate | cytosol | 2.7.7.2 | ECW_m0024 | -
FMN reductase | FMN + H+ + Nicotinamide adenine dinucleotide reduced → Reduced FMN + NAD+ | cytosol | 1.5.1.-, 1.5.1.36, 1.5.1.39 | ECW_m1047 or ECW_m4144 | -
FMN reductase | FMN + H+ + Nicotinamide adenine dinucleotide phosphate reduced → Reduced FMN + NADP+ | cytosol | 1.5.1.-, 1.5.1.38, 1.5.1.39 | ECW_m1047 or (ECW_m2971 and ECW_m2972) or ECW_m4144 | -
2 3 dihydroxybenzoylserine hydrolase | H2O + 2 3 dihydroxybenzoylserine → L Serine + 2 3 Dihydroxybenzoate | cytosol | - | - | -
2 3 dihydro 2 3 dihydroxybenzoate dehydrogenase | NAD+ + 2 3 Dihydro 2 3 dihydroxybenzoate ⇌ H+ + 2 3 Dihydroxybenzoate + Nicotinamide adenine dinucleotide reduced | cytosol | 1.3.1.28 | ECW_m0651 | -
2 3 dihydroxybenzoate adenylate synthase | H+ + 2 3 Dihydroxybenzoate + ATP → 2 3 Dihydroxybenzoyl adenylate + Diphosphate | cytosol | 2.7.7.58 | ECW_m0649 | -
enterochelin synthase | 3 2 3 Dihydroxybenzoyl adenylate + 3 L seryl AMP → 9 H+ + Enterochelin + 6 AMP | cytosol | - | ECW_m0637 | -
L seryl adenylate synthase | H+ + L Serine + ATP ⇌ Diphosphate + L seryl AMP | cytosol | - | ECW_m0641 | -
1 Deoxy D xylulose kinase | 1 deoxy D xylulose + ATP → ADP + H+ + 1 deoxy D xylulose 5 phosphate | cytosol | 2.7.1 | ECW_m3838 | -
Erythrose 4 phosphate dehydrogenase | H2O + NAD+ + D Erythrose 4 phosphate ⇌ 2 H+ + Nicotinamide adenine dinucleotide reduced + 4 Phospho D erythronate | cytosol | 1.2.1.72 | ECW_m3182 | -
Erythronate 4 phosphate 4per dehydrogenase | NAD+ + 4 Phospho D erythronate ⇌ H+ + Nicotinamide adenine dinucleotide reduced + 2 Oxo 3 hydroxy 4 phosphobutanoate | cytosol | 1.1.1.290 | ECW_m2509 | -
FAD reductase | FAD + H+ + Nicotinamide adenine dinucleotide reduced → FADH2 + NAD+ | cytosol | 1.5.1.36, 1.5.1.37, 1.5.1.45 | ECW_m4144 | -
FAD reductase | FAD + H+ + Nicotinamide adenine dinucleotide phosphate reduced → FADH2 + NADP+ | cytosol | 1.5.1.30, 1.5.1.45 | ECW_m2971 and ECW_m2972 | -
Fe III reduction | FADH2 + 2 Fe3+ → FAD + 2 H+ + 2 Fe2+ | cytosol | - | ECW_m4144 | -
GDP diphosphokinase | GDP + ATP → H+ + Guanosine 3' 5' bis diphosphate + AMP | cytosol | 2.7.6.5 | ECW_m2993 or ECW_m3926 | -
guanosine 3 5 bis diphosphate 3 diphosphatase | H2O + Guanosine 3' 5' bis diphosphate → GDP + Diphosphate | cytosol | 3.1.7.2 | ECW_m3926 | -
glutathione hydralase periplasmic | Reduced glutathione + H2O → Cys Gly + L Glutamate | periplasm | 3.4.19, 3.4.19.13 | ECW_m3706 | -
GTP cyclohydrolase I | H2O + GTP → 2 Amino 4 hydroxy 6 erythro 1 2 3 trihydroxypropyl dihydropteridine triphosphate + H+ + Formate | cytosol | 3.5.4.16 | ECW_m2354 | -
dihydroneopterin triphosphate 2 epimerase | 2 Amino 4 hydroxy 6 erythro 1 2 3 trihydroxypropyl dihydropteridine triphosphate ⇌ dihydromonapterin triphosphate | cytosol | 5.1.99. | ECW_m2492 | -
Dihydroneopterin triphosphate pyrophosphatase | 2 Amino 4 hydroxy 6 erythro 1 2 3 trihydroxypropyl dihydropteridine triphosphate + H2O → H+ + Dihydroneopterin monophosphate + Diphosphate | cytosol | 3.6.1.67 | ECW_m2041 or ECW_m0098 | -
Dihydroneopterin monophosphate dephosphorylase | H2O + Dihydroneopterin monophosphate → Phosphate + Dihydroneopterin | cytosol | 3.6.1, 3.6.1.- | - | -
dihydroneopterin aldolase | Dihydroneopterin → Glycolaldehyde + 6 hydroxymethyl dihydropterin | cytosol | - | ECW_m3325 | -
6 hydroxymethyl dihydropterin pyrophosphokinase | 6 hydroxymethyl dihydropterin + ATP → H+ + 6 hydroxymethyl dihydropterin pyrophosphate + AMP | cytosol | 2.7.6.3 | ECW_m0139 | -
GTP cyclohydrolase II 25drapp | 3 H2O + GTP → 2 H+ + 2 5 Diamino 6 ribosylamino 4 3H pyrimidinone 5' phosphate + Formate + Diphosphate | cytosol | 3.5.4.25 | ECW_m1371 | -
diaminohydroxyphosphoribosylaminopryrimidine deaminase 25drapp | H+ + H2O + 2 5 Diamino 6 ribosylamino 4 3H pyrimidinone 5' phosphate → Ammonium + 5 Amino 6 5' phosphoribosylamino uracil | cytosol | 3.5.4.26 | ECW_m0483 | -
5 amino 6 5 phosphoribosylamino uracil reductase | H+ + 5 Amino 6 5' phosphoribosylamino uracil + Nicotinamide adenine dinucleotide phosphate reduced → 5 Amino 6 5' phosphoribitylamino uracil + NADP+ | cytosol | 1.1.1.193 | ECW_m0483 | -
pyrimidine phosphatase | H2O + 5 Amino 6 5' phosphoribitylamino uracil → Phosphate + 4 1 D Ribitylamino 5 aminouracil | cytosol | 3.1.3.-, 3.1.3.104 | - | -
GTP diphosphokinase | GTP + ATP → H+ + Guanosine 3' diphosphate 5' triphosphate + AMP | cytosol | 2.7.6.5 | ECW_m2993 | -
guanosine 5 triphosphate 3 diphosphate diphosphatase | H2O + Guanosine 3' diphosphate 5' triphosphate → Phosphate + H+ + Guanosine 3' 5' bis diphosphate | cytosol | 3.6.1.11, 3.6.1.40 | ECW_m4077 | -
hydroxyethylthiazole kinase | 4 Methyl 5 2 hydroxyethyl thiazole + ATP → ADP + H+ + 4 Methyl 5 2 phosphoethyl thiazole | cytosol | 2.7.1.50 | ECW_m2305 | -
hydroxymethylpyrimidine kinase ATP | 4 Amino 5 hydroxymethyl 2 methylpyrimidine + ATP → ADP + H+ + 4 Amino 2 methyl 5 phosphomethylpyrimidine | cytosol | 2.7.1.49 | ECW_m2304 or ECW_m2647 | -
isochorismate synthase | chorismate ⇌ Isochorismate | cytosol | 5.4.4.2 | ECW_m2457 | -
isochorismatase | H2O + Isochorismate → 2 3 Dihydro 2 3 dihydroxybenzoate + Pyruvate | cytosol | 3.3.2.1 | ECW_m0650 | -
Isochorismate Synthase | chorismate → Isochorismate | cytosol | - | ECW_m0648 | -
3 methyl 2 oxobutanoate hydroxymethyltransferase | 3 Methyl 2 oxobutanoate + H2O + 5 10 Methylenetetrahydrofolate → 5 6 7 8 Tetrahydrofolate + 2 Dehydropantoate | cytosol | 2.1.2.11 | ECW_m0131 | -
2 dehydropantoate 2 reductase | H+ + 2 Dehydropantoate + Nicotinamide adenine dinucleotide phosphate reduced → R Pantoate + NADP+ | cytosol | 1.1.1.169 | ECW_m0494 or ECW_m4073 | -
NAD diphosphatase | H2O + NAD+ → 2 H+ + NMN + AMP | cytosol | 3.6.1.22, 3.6.1.9 | ECW_m2640 or ECW_m4355 | -
nicotinamide nucleotide adenylyltransferase | H+ + NMN + ATP → NAD+ + Diphosphate | cytosol | 2.7.7.1, 2.7.7.18 | ECW_m0693 or ECW_m4752 | -
nicotinamide nucleotide amidase | H2O + NMN → Ammonium + Nicotinate D ribonucleotide | cytosol | 3.5.1.42 | - | -
NMN nucleosidase | H2O + NMN → H+ + alpha D Ribose 5 phosphate + Nicotinamide | cytosol | 3.2.2.14 | - | -
nicotinamidase | H2O + Nicotinamide → Ammonium + Nicotinate | cytosol | 3.5.1.19 | ECW_m1937 | -
NAD kinase | NAD+ + ATP → ADP + H+ + NADP+ | cytosol | 2.7.1.23 | ECW_m2842 | -
NAD nucleosidase | H2O + NAD+ → H+ + ADPribose + Nicotinamide | cytosol | 3.2.2.5, 3.2.2.6, 3.5.1.- | - | -
NADP phosphatase | H2O + NADP+ → Phosphate + NAD+ | cytosol | 3.1.3.-, 3.1.3.1, 3.1.3.2 | - | -
NAD synthase nh3 | Ammonium + ATP + Deamino NAD+ → H+ + NAD+ + AMP + Diphosphate | cytosol | 6.3.1.5, 6.3.5.1 | ECW_m1909 | -
thiamine kinase | Thiamin + ATP → ADP + H+ + Thiamin monophosphate | cytosol | 2.7.1.89 | ECW_m1214 | -